One subsystem of model_Lplantarum (BioSystemsUM/merlinv4_paper), a genome-scale metabolic model of Lactiplantibacillus plantarum WCFS1: 5 reactions and 10 genes.

- NAD+ + (S)-Malate ⇌ H+ + NADH + Oxaloacetate in the inside. (S)-Malate + NAD+ <=> Oxaloacetate + NADH + H+ (EC 1.1.1.299, 1.1.1.37), encoded by lp_1082 or lp_3150.
- ATP + Oxaloacetate ⇌ Phosphoenolpyruvate + ADP + CO2 in the inside. ATP + Oxaloacetate <=> ADP + Phosphoenolpyruvate + CO2 (EC 4.1.1.49), encoded by lp_3418.
- ATP + Pyruvate + HCO3- ⇌ ADP + Orthophosphate + Oxaloacetate in the inside. ATP + Pyruvate + HCO3- <=> ADP + Orthophosphate + Oxaloacetate (EC 6.4.1.1), encoded by lp_2136.
- (S)-Malate ⇌ H2O + Fumarate in the inside. (S)-Malate <=> Fumarate + H2O (EC 4.2.1.2), encoded by lp_1112 or lp_2830 or (lp_1090 and lp_1089).
- Thiamin diphosphate + Pyruvate ⇌ 2-(alpha-Hydroxyethyl)thiamine diphosphate + CO2 in the inside. Pyruvate + Thiamin diphosphate <=> 2-(alpha-Hydroxyethyl)thiamine diphosphate + CO2 (EC 1.2.4.1, 2.2.1.6, 4.1.1.1), encoded by lp_2154 or lp_2153.

Subsystem: Citrate cycle (TCA cycle)